One subsystem of TRUNC_070 (petemeng/metagenomics-best-practices), a genome-scale metabolic model of an organism or community that the file does not name: 14 reactions and 4 genes.

1. chitobiose N-acetylglucosaminohydrolase, EC 3.2.1.52
   H2O + Chitobiose => 2 N-Acetyl-D-glucosamine  (cytosol)
   Genes: TRUNC_070__k141_22112_47

2. beta-D-Galactosyl-1,4-beta-D-glucosylceramide N-acetylhexosaminohydrolase, EC 3.2.1.52
   H2O + GA2 => N-Acetyl-D-chondrosamine + LacCer  (cytosol)
   Genes: TRUNC_070__k141_22112_47

3. N-Acetylmuramoyl-Ala amidohydrolase, EC 3.5.1.28
   H2O + N-Acetylmuramoyl-Ala <=> L-Alanine + N-Acetyl-D-muramoate  (cytosol)
   Genes: TRUNC_070__k141_21507_54 or TRUNC_070__k141_38696_9

4. Trihexosylceramide N-acetylhexosaminohydrolase, EC 3.2.1.52
   H2O + Globoside => N-Acetyl-D-chondrosamine + Trihexosylceramide  (cytosol)
   Genes: TRUNC_070__k141_22112_47

5. N-Acetyl-D-galactosaminyl-(N-acetylneuraminyl)-D-galactosyl-D- glucosylceramide N-acetylhexosaminohydrolase, EC 3.2.1.52
   H2O + GM2 => N-Acetyl-D-chondrosamine + GM3  (cytosol)
   Genes: TRUNC_070__k141_22112_47

6. murein L,D-carboxypeptidase (murein5px4p) (periplasm), EC 3.4.17.13
   H2O + two disacharide linked murein units, pentapeptide crosslinked tetrapeptide (A2pm->D-ala) (middle of chain) <=> Ala-Ala + two disacharide linked murein units, tripeptide crosslinked tetrapeptide (A2pm->D-ala) (middle of chain)  (cytosol)
   Genes: TRUNC_070__k141_20443_38

7. murein L,D-carboxypeptidase (murein5p5p) (periplasm), EC 3.4.17.13
   H2O + two linked disacharide pentapeptide murein units (uncrosslinked, middle of chain) <=> two linked disacharide pentapeptide and tripeptide murein units (uncrosslinked, middle of chain) + Ala-Ala  (cytosol)
   Genes: TRUNC_070__k141_20443_38

8. murein L,D-carboxypeptidase (murein4p4p) (periplasm), EC 3.4.17.13
   H2O + two linked disacharide tetrapeptide murein units (uncrosslinked, middle of chain) <=> D-Alanine + two linked disacharide tetrapeptide and tripeptide murein units (uncrosslinked, middle of chain)  (cytosol)
   Genes: TRUNC_070__k141_20443_38

9. murein L,D-carboxypeptidase (murein4p3p) (periplasm), EC 3.4.17.13
   H2O + two linked disacharide tetrapeptide and tripeptide murein units (uncrosslinked, middle of chain) <=> D-Alanine + two linked disacharide tripeptide murein units (uncrosslinked, middle of chain)  (cytosol)
   Genes: TRUNC_070__k141_20443_38

10. murein L,D-carboxypeptidase (murein5px3p) (periplasm), EC 3.4.17.13
   H2O + two disacharide linked murein units, pentapeptide corsslinked tripeptide (A2pm->A2pm) (middle of chain) => Ala-Ala + two disacharide linked murein units, tripeptide crosslinked tripeptide (A2pm->A2pm) (middle of chain)  (cytosol)
   Genes: TRUNC_070__k141_20443_38

11. chitobiose N-acetylglucosaminohydrolase, EC 3.2.1.52
   H2O + Chitobiose => 2 N-Acetyl-beta-D-glucosamine  (cytosol)
   Genes: TRUNC_070__k141_22112_47

12. beta-D-Galactosyl-1,4-beta-D-glucosylceramide N-acetylhexosaminohydrolase, EC 3.2.1.52
   H2O + GA2 => LacCer + N-Acetyl-beta-D-galactosamine  (cytosol)
   Genes: TRUNC_070__k141_22112_47

13. Trihexosylceramide N-acetylhexosaminohydrolase, EC 3.2.1.52
   H2O + Globoside => Trihexosylceramide + N-Acetyl-beta-D-galactosamine  (cytosol)
   Genes: TRUNC_070__k141_22112_47

14. N-Acetyl-D-galactosaminyl-(N-acetylneuraminyl)-D-galactosyl-D- glucosylceramide N-acetylhexosaminohydrolase, EC 3.2.1.52
   H2O + GM2 => GM3 + N-Acetyl-beta-D-galactosamine  (cytosol)
   Genes: TRUNC_070__k141_22112_47

Genes: TRUNC_070__k141_22112_47, TRUNC_070__k141_21507_54, TRUNC_070__k141_38696_9, TRUNC_070__k141_20443_38

Subsystem: peptidoglycan recycling II